# Vitamin B6 metabolism - Neisseria meningitidis Z2491 (serogroup A)
KEGG pathway nma00750
Organism: Neisseria meningitidis Z2491 (serogroup A) (Prokaryotes > Bacteria > Betaproteobacteria > Neisseria)
Genes are placed on KEGG's reference pathway by orthology. The organism may not use every step.
Class: Metabolism > Metabolism of cofactors and vitamins

Pyridoxal phosphate biosynthesis, erythrose-4P => pyridoxal-P (module M00124, partly present):
Step 1: D-Erythrose 4-phosphate <=> 4-Phospho-D-erythronate. Reaction R01825. No gene is listed for this step.
Step 2: 4-Phospho-D-erythronate <=> 2-Oxo-3-hydroxy-4-phosphobutanoate. Reaction R04210. No gene is listed for this step.
Step 3: 2-Oxo-3-hydroxy-4-phosphobutanoate <=> O-Phospho-4-hydroxy-L-threonine. O-Phospho-4-hydroxy-L-threonine + 2-Oxoglutarate <=> 2-Oxo-3-hydroxy-4-phosphobutanoate + L-Glutamate (R05085, EC 2.6.1.52). Catalysed by phosphoserine aminotransferase: NMA1894.
Step 4: O-Phospho-4-hydroxy-L-threonine => 2-Amino-3-oxo-4-phosphonooxybutyrate. O-Phospho-4-hydroxy-L-threonine + NAD+ <=> 2-Amino-3-oxo-4-phosphonooxybutyrate + NADH + H+ (R05681, EC 1.1.1.262). Catalysed by 4-hydroxythreonine-4-phosphate dehydrogenase: NMA0072.
Step 5: 2-Amino-3-oxo-4-phosphonooxybutyrate => 3-Amino-2-oxopropyl phosphate. 2-Amino-3-oxo-4-phosphonooxybutyrate <=> 3-Amino-2-oxopropyl phosphate + CO2 (R07406, EC 1.1.1.262). Catalysed by 4-hydroxythreonine-4-phosphate dehydrogenase: NMA0072.
Step 6: 3-Amino-2-oxopropyl phosphate => Pyridoxine phosphate. 3-Amino-2-oxopropyl phosphate + 1-Deoxy-D-xylulose 5-phosphate <=> Pyridoxine phosphate + Orthophosphate + 2 H2O (R05838, EC 2.6.99.2). Catalysed by pyridoxine 5-phosphate synthase: NMA2037.
Step 7: Pyridoxine phosphate => Pyridoxal phosphate. Pyridoxine phosphate + Oxygen <=> Hydrogen peroxide + Pyridoxal phosphate (R00278, EC 1.4.3.5). Catalysed by pyridoxamine 5'-phosphate oxidase: NMA1572.

Further reactions:
* O-Phospho-4-hydroxy-L-threonine => 4-Hydroxy-L-threonine. O-Phospho-4-hydroxy-L-threonine + H2O <=> 4-Hydroxy-L-threonine + Orthophosphate (R05086, EC 4.2.3.1). Catalysed by threonine synthase: NMA1440.
* Pyridoxine <=> Pyridoxal. Pyridoxine + Oxygen <=> Pyridoxal + Hydrogen peroxide (R01711, EC 1.4.3.5). Catalysed by pyridoxamine 5'-phosphate oxidase: NMA1572.
* Pyridoxamine phosphate => Pyridoxal phosphate. Pyridoxamine phosphate + H2O + Oxygen <=> Pyridoxal phosphate + Ammonia + Hydrogen peroxide (R00277, EC 1.4.3.5). Catalysed by pyridoxamine 5'-phosphate oxidase: NMA1572.
* Pyridoxamine <=> Pyridoxal. Pyridoxamine + H2O + Oxygen <=> Pyridoxal + Ammonia + Hydrogen peroxide (R01710, EC 1.4.3.5). Catalysed by pyridoxamine 5'-phosphate oxidase: NMA1572.
